lane122s000520_bin.1.p (franciscozorrilla/soil_auxo): Threonine and Lysine Metabolism
Organism: an organism or community that the file does not name
15 reactions and 15 genes.
The model file names no subsystems; reactions are grouped by the subsystem or pathway that their identifiers have in BiGG, VMH, KEGG or MetaCyc, so a group may be only a fragment of its pathway.

reaction | equation | compartment | EC | gene rule | PMID
Aspartate kinase | L-Aspartate + ATP ⇌ 4-Phospho-L-aspartate + ADP | cytosol | 2.7.2.4 | NODE_41_length_47509_cov_28_793979_8 | -
Aspartate-semialdehyde dehydrogenase | L-Aspartate 4-semialdehyde + Nicotinamide adenine dinucleotide phosphate + Phosphate ⇌ 4-Phospho-L-aspartate + H+ + Nicotinamide adenine dinucleotide phosphate - reduced | cytosol | 1.2.1.11 | NODE_2_length_252337_cov_38_552993_49 | -
L-allo-threonine dehydrogenase | L-Allo-threonine + Nicotinamide adenine dinucleotide phosphate ⇌ L-2-Amino-3-oxobutanoate + H+ + Nicotinamide adenine dinucleotide phosphate - reduced | cytosol | 1.1.1.381 | NODE_16_length_105790_cov_27_143199_40 or NODE_5_length_188628_cov_32_334965_112 | -
Homoserine dehydrogenase (NADPH) | L-Homoserine + Nicotinamide adenine dinucleotide phosphate ⇌ L-Aspartate 4-semialdehyde + H+ + Nicotinamide adenine dinucleotide phosphate - reduced | cytosol | 1.1.1.3 | NODE_23_length_76742_cov_30_671389_14 | -
Dihydrodipicolinate synthase | L-Aspartate 4-semialdehyde + Pyruvate → 2,3-Dihydrodipicolinate + 2 H2O + H+ | cytosol | - | NODE_1_length_260173_cov_40_633651_98 or NODE_47_length_36757_cov_19_671565_15 or NODE_7_length_151870_cov_23_021457_82 | -
Dihydrodipicolinate reductase (NADPH) | 2,3-Dihydrodipicolinate + H+ + Nicotinamide adenine dinucleotide phosphate - reduced → Nicotinamide adenine dinucleotide phosphate + 2,3,4,5-Tetrahydrodipicolinate | cytosol | 1.3.1.26 | NODE_21_length_80936_cov_36_341100_68 | -
Tetrahydrodipicolinate succinylase | H2O + Succinyl-CoA + 2,3,4,5-Tetrahydrodipicolinate → Coenzyme A + N-Succinyl-2-L-amino-6-oxoheptanedioate | cytosol | 2.3.1.117 | NODE_28_length_66645_cov_29_555778_59 | -
Succinyldiaminopimelate transaminase | 2-Oxoglutarate + N-Succinyl-LL-2,6-diaminoheptanedioate ⇌ L-Glutamate + N-Succinyl-2-L-amino-6-oxoheptanedioate | cytosol | 2.6.1.17 | NODE_42_length_46430_cov_27_869199_37 | -
Succinyl-diaminopimelate desuccinylase | H2O + N-Succinyl-LL-2,6-diaminoheptanedioate → LL-2,6-Diaminoheptanedioate + Succinate | cytosol | 3.5.1.18 | NODE_54_length_29077_cov_36_820655_32 | -
Diaminopimelate epimerase | LL-2,6-Diaminoheptanedioate ⇌ Meso-2,6-Diaminoheptanedioate | cytosol | 5.1.1.7 | - | -
Diaminopimelate decarboxylase | Meso-2,6-Diaminoheptanedioate + H+ → CO2 + L-Lysine | cytosol | 4.1.1.20 | - | -
Lysine decarboxylase | H+ + L-Lysine → 1,5-Diaminopentane + CO2 | cytosol | 4.1.1.18 | - | -
L-allo-Threonine Aldolase | L-Allo-threonine → Acetaldehyde + Glycine | cytosol | - | NODE_25_length_73087_cov_30_580126_21 | -
Threonine synthase | H2O + O-Phospho-L-homoserine → Phosphate + L-Threonine | cytosol | 4.2.3.1 | NODE_10_length_141462_cov_35_620426_94 | -
Threonine aldolase | L-Threonine → Acetaldehyde + Glycine | cytosol | 4.1.2.48, 4.1.2.5 | NODE_25_length_73087_cov_30_580126_21 or NODE_6_length_164025_cov_32_611035_125 | -